SRR22360824_bin.10 (ParkinsonLab/Chicken_microbiome): pyrimidine deoxyribonucleotides de novo biosynthesis II
Organism: an organism or community that the file does not name
29 reactions and 3 genes.

- H2O + NAD => 2 H+ + AMP + Nicotinamide ribonucleotide in the cytosol. NAD+ phosphohydrolase (EC 3.6.1.23, 3.6.1.9, 3.6.1.19), encoded by k141_216028_2992_2255. KEGG R00103; MetaNetX MNXR101861.
- ATP + 2'-Deoxy-5-hydroxymethylcytidine-5'-diphosphate <=> ADP + 2'-Deoxy-5-hydroxymethylcytidine-5'-triphosphate in the cytosol. ATP:2'-deoxy-5-hydroxymethylcytidine-5'-diphosphate phosphotransferase (EC 2.7.4.6), encoded by k141_207491_2352_2978. KEGG R00139; MetaNetX MNXR106405.
- ATP + UDP <=> ADP + UTP in the cytosol. ATP:UDP phosphotransferase (EC 2.7.4.6), encoded by k141_207491_2352_2978. KEGG R00156; MetaNetX MNXR101935.
- H2O + UTP => PPi + 2 H+ + UMP in the cytosol. Uridine triphosphate pyrophosphohydrolase (EC 3.6.1.23, 3.6.1.9, 3.6.1.19), encoded by k141_216028_2992_2255. KEGG R00662; MetaNetX MNXR102055.
- H2O + FAD => 2 H+ + AMP + FMN in the cytosol. FAD nucleotidohydrolase (EC 3.6.1.23, 3.6.1.9, 3.6.1.19), encoded by k141_216028_2992_2255. KEGG R00160; MetaNetX MNXR99209.
- 5-10-Methylenetetrahydrofolate + dUMP + FMNH2 <=> H+ + FMN + Tetrahydrofolate + dTMP in the cytosol. TMDSf (EC 2.1.1.45), encoded by k141_180404_6443_5652.
- H2O + UDP-glucose => 2 H+ + UMP + Glucose-1-phosphate in the cytosol. UDP-glucose glucophosphohydrolase (EC 3.6.1.23, 3.6.1.9, 3.6.1.19), encoded by k141_216028_2992_2255. MetaNetX MNXR105070.
- ATP + GDP <=> ADP + GTP in the cytosol. ATP:GDP phosphotransferase (EC 2.7.4.6), encoded by k141_207491_2352_2978. KEGG R00330; MetaNetX MNXR96119.
- ATP + NDP <=> ADP + NTP in the cytosol. ATP:nucleoside-diphosphate phosphotransferase (EC 2.7.4.6), encoded by k141_207491_2352_2978. KEGG R00331; MetaNetX MNXR106478.
- H2O + GTP => PPi + 2 H+ + GMP in the cytosol. GTP diphosphohydrolase (diphosphate-forming) (EC 3.6.1.23, 3.6.1.9, 3.6.1.19), encoded by k141_216028_2992_2255. KEGG R00426; MetaNetX MNXR102052.
- H2O + 3-phosphoadenylylsulfate => 2 H+ + Adenosine 3-5-bisphosphate + Sulfate in the cytosol. 3'-phosphoadenylyl-sulfate sulfohydrolase (EC 3.6.1.23, 3.6.1.9, 3.6.1.19), encoded by k141_216028_2992_2255. KEGG R00507; MetaNetX MNXR102378.
- ATP + CDP <=> ADP + CTP in the cytosol. ATP:CDP phosphotransferase (EC 2.7.4.6), encoded by k141_207491_2352_2978. KEGG R00570; MetaNetX MNXR101936.
- ATP + IDP <=> ADP + ITP in the cytosol. ATP:IDP phosphotransferase (EC 2.7.4.6), encoded by k141_207491_2352_2978. KEGG R00722; MetaNetX MNXR101941.
- H2O + ITP => PPi + 2 H+ + IMP in the cytosol. Inosine 5'-triphosphate pyrophosphohydrolase (EC 3.6.1.23, 3.6.1.9, 3.6.1.19), encoded by k141_216028_2992_2255. KEGG R00720; MetaNetX MNXR102056.
- ATP + dADP <=> ADP + dATP in the cytosol. ATP:dADP phosphotransferase (EC 2.7.4.6), encoded by k141_207491_2352_2978. KEGG R01137; MetaNetX MNXR101940.
- ATP + dGDP <=> ADP + dGTP in the cytosol. ATP:dGDP phosphotransferase (EC 2.7.4.6), encoded by k141_207491_2352_2978. KEGG R01857; MetaNetX MNXR96118.
- H2O + dGTP => PPi + 2 H+ + dGMP in the cytosol. 2'-Deoxyguanosine 5'-triphosphate diphosphohydrolase (EC 3.6.1.23, 3.6.1.9, 3.6.1.19), encoded by k141_216028_2992_2255. KEGG R01855; MetaNetX MNXR102049.
- ATP + dTDP <=> ADP + TTP in the cytosol. ATP:dTDP phosphotransferase (EC 2.7.4.6), encoded by k141_207491_2352_2978. KEGG R02093; MetaNetX MNXR101937.
- ATP + dCDP <=> ADP + dCTP in the cytosol. ATP:dCDP phosphotransferase (EC 2.7.4.6), encoded by k141_207491_2352_2978. KEGG R02326; MetaNetX MNXR101939.
- ATP + dUDP <=> ADP + dUTP in the cytosol. ATP:dUDP phosphotransferase (EC 2.7.4.6), encoded by k141_207491_2352_2978. KEGG R02331; MetaNetX MNXR101938.
- H2O + dUTP => PPi + 2 H+ + dUMP in the cytosol. dUTP nucleotidohydrolase (EC 3.6.1.23, 3.6.1.9, 3.6.1.19), encoded by k141_216028_2992_2255. KEGG R02100; MetaNetX MNXR97822.
- 5-10-Methylenetetrahydrofolate + dUMP => dTMP + Dihydrofolate in the cytosol. 5,10-Methylenetetrahydrofolate:dUMP C-methyltransferase (EC 2.1.1.45), encoded by k141_180404_6443_5652. KEGG R02101; MetaNetX MNXR104889.
- H2O + XTP => PPi + 2 H+ + XMP in the cytosol. XTP pyrophosphohydrolase (EC 3.6.1.23, 3.6.1.9, 3.6.1.19), encoded by k141_216028_2992_2255. KEGG R02720; MetaNetX MNXR102051.
- H2O + Deamido-NAD => 2 H+ + AMP + Nicotinate ribonucleotide in the cytosol. Deamino-NAD+ nucleotidohydrolase (EC 3.6.1.23, 3.6.1.9, 3.6.1.19), encoded by k141_216028_2992_2255. KEGG R03004; MetaNetX MNXR97624.
- H2O + Dephospho-CoA => 2 H+ + AMP + Phosphopantetheine in the cytosol. Dephospho-CoA nucleotidohydrolase (EC 3.6.1.23, 3.6.1.9, 3.6.1.19), encoded by k141_216028_2992_2255. KEGG R03036; MetaNetX MNXR97763.
- ATP + dIDP <=> ADP + dITP in the cytosol. ATP:dIDP phosphotransferase (EC 2.7.4.6), encoded by k141_207491_2352_2978. KEGG R03530; MetaNetX MNXR101934.
- H2O + dITP => PPi + 2 H+ + dIMP in the cytosol. 2'-Deoxyinosine-5'-triphosphate pyrophosphohydrolase (EC 3.6.1.23, 3.6.1.9, 3.6.1.19), encoded by k141_216028_2992_2255. KEGG R03531; MetaNetX MNXR102050.
- H2O + Dinucleotide => 2 Mononucleotide in the cytosol. Dinucleotide nucleotidohydrolase (EC 3.6.1.23, 3.6.1.9, 3.6.1.19), encoded by k141_216028_2992_2255. KEGG R00056; MetaNetX MNXR106363.
- H2O + 6-Thioinosine-5'-triphosphate => PPi + H+ + 6-Thioinosine 5'-monophosphate in the cytosol. inosine triphosphate pyrophosphatase (EC 3.6.1.23, 3.6.1.9, 3.6.1.19), encoded by k141_216028_2992_2255. KEGG R08243; MetaNetX MNXR111800.

Genes: k141_216028_2992_2255, k141_207491_2352_2978, k141_180404_6443_5652